Model Exported from COBRA Toolbox (hongzhonglu/yeast_GEM_multi_omics_analysis): Purine metabolism
Organism: Saccharomyces cerevisiae S288C
69 reactions and 40 genes.

1. 3',5'-cyclic-nucleotide phosphodiesterase
   3',5'-cyclic dAMP + H2O => dAMP + H+  (cytoplasm)
   Genes: PDE2 [YOR360C]

2. 5'-nucleotidase (dAMP)
   dAMP + H2O => 2'-deoxyadenosine + phosphate  (cytoplasm)
   Genes: YGK1 [YGL101W] or YBR242W

3. deoxyadenylate kinase
   ATP + dAMP <=> ADP + dADP  (cytoplasm)
   Genes: FAP7 [YDL166C]

4. guanylate kinase (GMP:dATP)
   dATP + GMP <=> dADP + GDP  (cytoplasm)
   Genes: GUK1 [YDR454C]

5. nucleoside diphosphate kinase
   ATP + dADP => ADP + dATP  (cytoplasm)
   Genes: YNK1 [YKL067W]

6. dATP deamination
   dATP + H+ + H2O => ammonium + dITP  (cytoplasm)

7. nucleoside diphosphate kinase
   ATP + dIDP <=> ADP + dITP  (cytoplasm)
   Genes: YNK1 [YKL067W]

8. Endopolyphosphatase (EC 3.6.1.10) (Deoxyadenosine triphosphate phosphohydrolase) (dATP phosphohydrolase) (EC 3.6.1.-) (Exopolyphosphatase) (EC 3.6.1.11) (Phosphate metabolism protein 5)
   dATP + H2O => dADP + H+ + phosphate  (cytoplasm)
   Genes: PPN1 [YDR452W]
   Note: added after new annotation (PR #142)

9. dADP deamination
   dADP + H+ + H2O => ammonium + dIDP  (cytoplasm)

10. 3',5'-cyclic-nucleotide phosphodiesterase
   3',5'-cyclic IMP + H2O => H+ + IMP  (cytoplasm)
   Genes: PDE2 [YOR360C]

11. adenylosuccinate synthase
   GTP + IMP + L-aspartate => adenylo-succinate + GDP + 2 H+ + phosphate  (cytoplasm)
   Genes: ADE12 [YNL220W]

12. adenylosuccinate lyase
   adenylo-succinate <=> AMP + fumarate  (cytoplasm)
   Genes: ADE13 [YLR359W]

13. IMP dehydrogenase
   H2O + IMP + NAD => H+ + NADH + xanthosine-5-phosphate  (cytoplasm)
   Genes: IMD2 [YHR216W] or IMD3 [YLR432W] or IMD4 [YML056C]

14. GMP synthase
   ATP + H2O + L-glutamine + xanthosine-5-phosphate => AMP + diphosphate + GMP + 2 H+ + L-glutamate  (cytoplasm)
   Genes: GUA1 [YMR217W]

15. guanylate kinase
   ATP + GMP => ADP + GDP  (cytoplasm)
   Genes: GUK1 [YDR454C]

16. 5'-nucleotidase (XMP)
   H2O + xanthosine-5-phosphate => phosphate + xanthosine  (cytoplasm)

17. inosine monophosphate cyclohydrolase
   phosphoribosyl-formamido-carboxamide <=> H2O + IMP  (cytoplasm)
   Genes: ADE16 [YLR028C] or ADE17 [YMR120C]

18. 3',5'-cyclic-nucleotide phosphodiesterase
   3',5'-cyclic CMP + H2O => CMP + H+  (cytoplasm)
   Genes: PDE2 [YOR360C]

19. adenylate cyclase
   ATP => 3',5'-cyclic AMP + diphosphate  (cytoplasm)
   Genes: CYR1 [YJL005W]

20. 3',5'-cyclic-nucleotide phosphodiesterase
   3',5'-cyclic AMP + H2O => AMP + H+  (cytoplasm)
   Genes: PDE1 [YGL248W] or PDE2 [YOR360C]

21. adenylate kinase
   AMP + ATP => 2 ADP  (cytoplasm)
   Genes: FAP7 [YDL166C] or ADK1 [YDR226W]

22. ATP adenylyltransferase
   ADP + GTP + H+ => P1-(5'-adenosyl),P4-(5'-guanosyl) tetraphosphate + phosphate  (cytoplasm)
   Genes: APA1 [YCL050C]

23. ATP adenylyltransferase
   GDP + GTP + H+ => P(1),P(4)-bis(5'-guanosyl) tetraphosphate + phosphate  (cytoplasm)
   Genes: APA1 [YCL050C]

24. guanine phosphoribosyltransferase
   guanine + PRPP => diphosphate + GMP  (cytoplasm)
   Genes: HPT1 [YDR399W]

25. hypoxanthine phosphoribosyltransferase (Hypoxanthine)
   hypoxanthine + PRPP => diphosphate + IMP  (cytoplasm)
   Genes: HPT1 [YDR399W]

26. nucleoside diphosphatase
   ADP + H2O => AMP + H+ + phosphate  (cytoplasm)
   Genes: YND1 [YER005W]

27. nucleoside diphosphatase
   GDP + H2O => GMP + H+ + phosphate  (cytoplasm)
   Genes: YND1 [YER005W]

28. nucleoside diphosphate kinase
   ATP + GDP => ADP + GTP  (cytoplasm)
   Genes: YNK1 [YKL067W]

29. nucleoside triphosphatase
   GTP + H2O => GDP + H+ + phosphate  (cytoplasm)
   Genes: FUN12 [YAL035W] or DNM1 [YLL001W] or YND1 [YER005W]

30. phosphoribosylpyrophosphate amidotransferase
   H2O + L-glutamine + PRPP => 5-phosphoribosylamine + diphosphate + L-glutamate  (cytoplasm)
   Genes: ADE4 [YMR300C]

31. phosphoribosylglycinamidine synthetase
   5-phosphoribosylamine + ATP + L-glycine => 5-phospho-ribosyl-glycineamide + ADP + H+ + phosphate  (cytoplasm)
   Genes: ADE57 [YGL234W]

32. glycinamide ribotide transformylase
   10-formyl-THF + 5-phospho-ribosyl-glycineamide => 5'-phosphoribosyl-N-formylglycineamide + H+ + THF  (cytoplasm)
   Genes: ADE8 [YDR408C]

33. 5'-phosphoribosylformyl glycinamidine synthetase
   5'-phosphoribosyl-N-formylglycineamide + ATP + H2O + L-glutamine => 5'-phosphoribosyl-N-formylglycineamidine + ADP + H+ + L-glutamate + phosphate  (cytoplasm)
   Genes: ADE6 [YGR061C]

34. phopshoribosylaminoimidazole synthetase
   5'-phosphoribosyl-N-formylglycineamidine + ATP => 5'-phosphoribosyl-5-aminoimidazole + ADP + H+ + phosphate  (cytoplasm)
   Genes: ADE57 [YGL234W]
   Note: MetaNetX ID curated (PR #220) | alternative MetaNetX ID MNXR108734 (PR #220) | model.S(601,678) curated (PR #222)

35. phosphoribosylaminoimidazole-carboxylase
   5'-phosphoribosyl-5-aminoimidazole + CO2 => H+ + phosphoribosyl-carboxy-aminoimidazole  (cytoplasm)
   Genes: ADE2 [YOR128C]
   Note: alternative MetaNetX ID MNXR136160 (PR #220) | KEGG ID curated (PR #220) | alternative KEGG ID "R07404, R7405" (PR #220) | model.S(288,700) curated (PR #222) | model.S(324,700) curated (PR #222) | model.S(610,700) curated (PR #222) | model.S(1035,700) curated (PR #222)

36. phosphoribosyl amino imidazolesuccinocarbozamide synthetase
   ATP + L-aspartate + phosphoribosyl-carboxy-aminoimidazole => 5'-phosphoribosyl-4-(N-succinocarboxamide)-5-aminoimidazole + ADP + 2 H+ + phosphate  (cytoplasm)
   Genes: ADE1 [YAR015W]
   Note: model.S(601,697) curated (PR #222)

37. adenylosuccinate lyase (AICAR)
   5'-phosphoribosyl-4-(N-succinocarboxamide)-5-aminoimidazole => AICAR + fumarate  (cytoplasm)
   Genes: ADE13 [YLR359W]

38. phosphoribosylaminoimidazolecarboxamide formyltransferase
   10-formyl-THF + AICAR <=> phosphoribosyl-formamido-carboxamide + THF  (cytoplasm)
   Genes: ADE16 [YLR028C] or ADE17 [YMR120C]

39. ribonucleoside-triphosphate reductase (ATP)
   ATP + H+ + TRX1 => dATP + H2O + TRX1 disulphide  (cytoplasm)
   Genes: TRX2 [YGR209C]
   Note: alternative MetaNetX ID MNXR137376 (PR #220) | model.S(601,741) curated (PR #222)

40. ribonucleoside-triphosphate reductase (GTP)
   GTP + H+ + TRX1 => dGTP + H2O + TRX1 disulphide  (cytoplasm)
   Genes: TRX2 [YGR209C]
   Note: alternative MetaNetX ID MNXR137377 (PR #220) | model.S(601,743) curated (PR #222)

41. nucleoside-triphosphatase (dGTP)
   dGTP + H2O => dGDP + H+ + phosphate  (cytoplasm)

42. deoxyguanylate kinase (dGMP:ATP)
   ATP + dGMP <=> ADP + dGDP  (cytoplasm)
   Genes: GUK1 [YDR454C]

43. nucleoside diphosphate kinase
   ATP + dGDP => ADP + dGTP  (cytoplasm)
   Genes: YNK1 [YKL067W]

44. nucleoside-diphosphatase (dGDP)
   dGDP + H2O => dGMP + H+ + phosphate  (cytoplasm)

45. 5'-nucleotidase (dGMP)
   dGMP + H2O => 2'-deoxyguanosine + phosphate  (cytoplasm)
   Genes: YGK1 [YGL101W] or YBR242W

46. ribonucleotide reductase
   ADP + H+ + TRX1 => dADP + H2O + TRX1 disulphide  (cytoplasm)
   Genes: RNR1 [YER070W] or RNR4 [YGR180C] or RNR3 [YIL066C] or RNR2 [YJL026W]
   Note: alternative MetaNetX ID MNXR137337 (PR #220) | model.S(601,745) curated (PR #222)

47. ribonucleotide reductase
   ADP + H+ + TRX1 => dADP + H2O + TRX1 disulphide  (cytoplasm)
   Genes: RNR1 [YER070W] or RNR4 [YGR180C] or RNR3 [YIL066C] or RNR2 [YJL026W]
   Note: alternative MetaNetX ID MNXR137337 (PR #220) | model.S(607,746) curated (PR #222)

48. ribonucleotide reductase
   GDP + H+ + TRX1 => dGDP + H2O + TRX1 disulphide  (cytoplasm)
   Genes: RNR1 [YER070W] or RNR4 [YGR180C] or RNR3 [YIL066C] or RNR2 [YJL026W]
   Note: alternative MetaNetX ID MNXR137338 (PR #220) | model.S(601,749) curated (PR #222)

49. ribonucleotide reductase
   GDP + H+ + TRX1 => dGDP + H2O + TRX1 disulphide  (cytoplasm)
   Genes: RNR1 [YER070W] or RNR4 [YGR180C] or RNR3 [YIL066C] or RNR2 [YJL026W]
   Note: alternative MetaNetX ID MNXR137338 (PR #220) | model.S(607,750) curated (PR #222)

50. xanthine phosphoribosyltransferase
   9H-xanthine + PRPP => diphosphate + xanthosine-5-phosphate  (cytoplasm)
   Genes: XPT1 [YJR133W]

51. 5'-nucleotidase (AMP)
   AMP + H2O => adenosine + phosphate  (cytoplasm)

52. adenosine kinase
   adenosine + ATP => ADP + AMP + H+  (cytoplasm)
   Genes: ADO1 [YJR105W]

53. adenosine phosphorylase
   adenosine + phosphate <=> adenine + alpha-D-ribose 1-phosphate(2-)  (cytoplasm)
   Genes: PNP1 [YLR209C]
   Note: New rxns from databases curation (PR #304)

54. ATP deamination
   ATP + H+ + H2O => ammonium + ITP  (cytoplasm)

55. nucleoside triphosphatase
   H2O + ITP => H+ + IDP + phosphate  (cytoplasm)
   Genes: YND1 [YER005W]

56. nucleoside diphosphatase
   H2O + IDP => H+ + IMP + phosphate  (cytoplasm)
   Genes: YND1 [YER005W]

57. nucleoside diphosphate kinase
   ATP + IDP => ADP + ITP  (cytoplasm)
   Genes: YNK1 [YKL067W]

58. ADP deamination
   ADP + H+ + H2O => ammonium + IDP  (cytoplasm)

59. insosine kinase
   ATP + inosine => ADP + H+ + IMP  (cytoplasm)

60. ADP-ribose 1''-phosphate phosphatase (EC 3.1.3.84) (EC 3.2.2.-) ([Protein ADP-ribosylglutamate] hydrolase)
   H2O + ADP-D-ribose 1''-phosphate <=> phosphate + ADP-ribose  (cytoplasm)
   Genes: POA1 [YBR022W] or PDL32 [YMR087W]
   Note: added after new annotation (PR #142)

61. Polyphosphate phosphohydrolase
   H2O + polyphosphate <=> H+ + 2 phosphate  (cytoplasm)
   Genes: PPX1 [YHR201C] or PPN1 [YDR452W]
   Note: added after new annotation (PR #142)

62. alkaline phosphatase
   H2O + guanosine 2'-monophosphate => guanosine + phosphate  (cytoplasm)

63. guanosine kinase
   ATP + guanosine => ADP + GMP + H+  (cytoplasm)

64. Guanosine 3'-phosphate phosphohydrolase
   H2O + 3'-GMP => guanosine + phosphate  (cytoplasm)

65. adenosine 3'-phosphate phosphohydrolase
   H2O + 3'-AMP => adenosine + phosphate  (cytoplasm)

66. Triphosphate phosphohydrolase
   H2O + triphosphate => diphosphate + phosphate  (cytoplasm)
   Genes: PPX1 [YHR201C] or PPN1 [YDR452W]

67. alkaline phosphatase
   adenosine 2'-phosphate + H2O => adenosine + phosphate  (cytoplasm)

68. guanylate cyclase
   GTP => 3',5'-cyclic GMP + diphosphate  (cytoplasm)
   Genes: CYR1 [YJL005W]
   Note: New rxns from databases curation (PR #304)

69. 3',5'-cyclic-nucleotide phosphodiesterase
   3',5'-cyclic GMP + H2O => GMP + H+  (cytoplasm)
   Genes: PDE2 [YOR360C]

Genes: PDE1, PDE2, ADE6, ADO1, CYR1, FAP7, ADK1, ADE13, ADE12, APA1, GUK1, ADE8, GUA1, HPT1, IMD2, IMD3, IMD4, ADE16, ADE17, YND1, YNK1, FUN12, DNM1, ADE57, ADE1, ADE2, ADE4, TRX2, RNR1, RNR4, RNR3, RNR2, XPT1, YGK1, YBR242W, POA1, PDL32, PPX1, PPN1, PNP1